Pathway: Viral life cycle - HIV-1 - Leishmania sp. Ghana 2012 LV757
KEGG pathway leis03250
Organism: Leishmania sp. Ghana 2012 LV757 (Eukaryotes > Protists > Euglenozoa > Kinetoplasts)
Genes are placed on KEGG's reference pathway by orthology. The organism may not use every step.
Class: Genetic Information Processing > Information processing in viruses

Interactions and regulation (reference wiring, genes placed by orthology)
  Key: -> activation, -| inhibition, => induced expression, =| repressed expression, --- binding, -+- dissociation, ..> indirect effect, -/- lost interaction, ... state change.
  GH5_04359 --- GH5_03073

Genes
  GH5_04359 (94179798): GTP-binding nuclear protein Ran [K07936]
  GH5_06184 (94181513): charged multivesicular body protein 6 [K12195]
  GH5_02051 (94177599): vacuolar protein-sorting-associated protein 4 [K12196]
  GH5_03820 (94179280): vacuolar protein-sorting-associated protein 4 [K12196]
  GH5_04637 (94180066): programmed cell death 6-interacting protein [K12200]
  GH5_03073 (94178565): exportin-1 [K14290]
  GH5_01018 (94176638): transcription elongation factor SPT4 [K15171]
  GH5_04712 (94180136): transcription elongation factor SPT5 [K15172]
  GH5_03231 (94178721): deoxynucleoside triphosphate triphosphohydrolase SAMHD1 [K22544; EC 3.1.5.-]
